AGORA2 Eubacterium rectale ERR2230060: Glycolysis/gluconeogenesis
Organism: Eubacterium rectale ERR2230060
29 reactions and 30 genes.

- H2O + Salicin 6-phosphate → 2-(Hydroxymethyl)phenol + D-Glucose 6-phosphate in the cytosol. 6-phospho-beta-glucosidase (EC 3.2.1.86), encoded by ERR2230060.contigs.RAST.CDS.1196.
- D-Glucose 6-phosphate ⇌ beta-D-glucose 6-phosphate in the cytosol. alpha-D-Glucose 6-phosphate ketol-isomerase (EC 5.3.1.9), encoded by ERR2230060.contigs.RAST.CDS.622.
- beta-D-glucose 6-phosphate ⇌ D-Fructose 6-phosphate in the cytosol. beta-D-Glucose 6-phosphate ketol-isomerase (EC 5.3.1.9), encoded by ERR2230060.contigs.RAST.CDS.622.
- ATP + D-Fructose 6-phosphate → ADP + D-Fructose 1,6-bisphosphate + H+ in the cytosol. Phosphofructokinase (EC 2.7.1.11), encoded by ERR2230060.contigs.RAST.CDS.2261 or ERR2230060.contigs.RAST.CDS.2438 or ERR2230060.contigs.RAST.CDS.773.
- D-Fructose 1,6-bisphosphate ⇌ Dihydroxyacetone phosphate + Glyceraldehyde 3-phosphate in the cytosol. Fructose-Bisphosphate Aldolase (EC 4.1.2.13), encoded by ERR2230060.contigs.RAST.CDS.1966.
- Dihydroxyacetone phosphate ⇌ Glyceraldehyde 3-phosphate in the cytosol. Triose-Phosphate Isomerase (EC 5.3.1.1), encoded by ERR2230060.contigs.RAST.CDS.1084.
- Glyceraldehyde 3-phosphate + NAD+ + phosphate ⇌ 3-Phospho-D-glyceroyl phosphate + H+ + NADH in the cytosol. Glyceraldehyde-3-Phosphate Dehydrogenase (EC 1.2.1.12, 1.2.1.59), encoded by ERR2230060.contigs.RAST.CDS.1087.
- 3-Phospho-D-glyceroyl phosphate + H2O → 3-Phospho-D-glycerate + H+ + phosphate in the cytosol. Acylphosphatase (EC 3.6.1.7), encoded by ERR2230060.contigs.RAST.CDS.724.
- 3-Phospho-D-glycerate + ATP ⇌ 3-Phospho-D-glyceroyl phosphate + ADP in the cytosol. Phosphoglycerate Kinase (EC 2.7.2.3), encoded by ERR2230060.contigs.RAST.CDS.1085.
- D-Glycerate 2-phosphate ⇌ 3-Phospho-D-glycerate in the cytosol. Phosphoglycerate Mutase (EC 5.4.2.1, 5.4.2.11, 5.4.2.12), encoded by ERR2230060.contigs.RAST.CDS.1083.
- D-Fructose 1,6-bisphosphate + H2O → D-Fructose 6-phosphate + phosphate in the cytosol. Fructose-Bisphosphatase (EC 3.1.3.11), encoded by ERR2230060.contigs.RAST.CDS.932 or ERR2230060.contigs.RAST.CDS.1151.
- D-Glucose 6-phosphate ⇌ D-Fructose 6-phosphate in the cytosol. Glucose-6-Phosphate Isomerase (EC 5.3.1.9), encoded by ERR2230060.contigs.RAST.CDS.622.
- D-Glucose 1-phosphate ⇌ D-Glucose 6-phosphate in the cytosol. Phosphoglucomutase (EC 5.4.2.2, 5.4.2.5, 5.4.2.8), encoded by ERR2230060.contigs.RAST.CDS.3552.
- H2O + Salicin 6-phosphate → 2-(Hydroxymethyl)phenol + beta-D-glucose 6-phosphate in the cytosol. Salicin 6 phosphate glucohydrolase (EC 3.2.1.86), encoded by ERR2230060.contigs.RAST.CDS.1196.
- Arbutin 6-phosphate + H2O → D-Glucose 6-phosphate + Hydroquinone in the cytosol. Arbutin 6-phosphate glucohydrolase (EC 3.2.1.86), encoded by ERR2230060.contigs.RAST.CDS.1196.
- Arbutin 6-phosphate + H2O → beta-D-glucose 6-phosphate + Hydroquinone in the cytosol. Arbutin 6-phosphate glucohydrolase (EC 3.2.1.86), encoded by ERR2230060.contigs.RAST.CDS.1196.
- Acetate + ATP + CoA → Acetyl-CoA + AMP + Diphosphate in the cytosol. Acetyl Coenzyme A Synthetase (EC 6.2.1.1), no gene assigned.
- Ethanol + NAD+ ⇌ Acetaldehyde + H+ + NADH in the cytosol. alcohol dehydrogenase (ethanol) (EC 1.1.1.1, 1.1.1.71), encoded by ERR2230060.contigs.RAST.CDS.1472 or ERR2230060.contigs.RAST.CDS.1749 or ERR2230060.contigs.RAST.CDS.2769.
- 6-Phospho-beta-D-glucosyl-(1,4)-D-glucose + H2O → D-Glucose 6-phosphate + D-glucose in the cytosol. 6-phospho-beta-glucosidase (EC 3.2.1.86), encoded by ERR2230060.contigs.RAST.CDS.1196.
- beta D-glucose ⇌ D-glucose in the cytosol. aldose 1-epimerase (glucose), reversible (EC 5.1.3.3), encoded by ERR2230060.contigs.RAST.CDS.923.
- ATP + D-glucose → ADP + D-Glucose 6-phosphate + H+ in the cytosol. Hexokinase (D-Glucose:ATP) (EC 2.7.1.1, 2.7.1.2), encoded by ERR2230060.contigs.RAST.CDS.2930.
- D-Glycerate 2-phosphate ⇌ H2O + Phosphoenolpyruvate in the cytosol. Enolase (EC 4.2.1.11), encoded by ERR2230060.contigs.RAST.CDS.3088.
- ADP + H+ + Phosphoenolpyruvate → ATP + Pyruvate in the cytosol. Pyruvate Kinase (EC 2.7.1.40), encoded by ERR2230060.contigs.RAST.CDS.821.
- L-lactate + NAD+ ⇌ H+ + NADH + Pyruvate in the cytosol. L-Lactate Dehydrogenase (EC 1.1.1.27), encoded by ERR2230060.contigs.RAST.CDS.2430 or ERR2230060.contigs.RAST.CDS.3200.
- ATP + phosphate + Pyruvate → AMP + H+ + Phosphoenolpyruvate + Diphosphate in the cytosol. Pyruvate,phosphate dikinase. (EC 2.7.9.1), encoded by ERR2230060.contigs.RAST.CDS.3327.
- ATP + D-Fructose 1-phosphate → ADP + D-Fructose 1,6-bisphosphate + H+ in the cytosol. fructose-1-phosphate kinase (EC 2.7.1.56), encoded by ERR2230060.contigs.RAST.CDS.1657 and unknown gene.
- ATP + D-Glucose 1-phosphate + H+ → ADP alpha-D-glucoside(2-) + Diphosphate in the cytosol. glucose-1-phosphate adenylyltransferase (EC 2.7.7.27), encoded by (ERR2230060.contigs.RAST.CDS.1439 or ERR2230060.contigs.RAST.CDS.1046 or ERR2230060.contigs.RAST.CDS.1438) and (ERR2230060.contigs.RAST.CDS.1440 or ERR2230060.contigs.RAST.CDS.1047).
- ATP + beta D-glucose → ADP + beta-D-glucose 6-phosphate + H+ in the cytosol. ATPD-glucose 6-phosphotransferase (EC 2.7.1.1), encoded by ERR2230060.contigs.RAST.CDS.2930.
- ATP + D-Tagatose 6-phosphate → ADP + H+ + D-Tagatose 1,6-biphosphate in the cytosol. Phosphofructokinase (EC 2.7.1.11), encoded by (unknown gene and ERR2230060.contigs.RAST.CDS.1657) or (ERR2230060.contigs.RAST.CDS.2438 or ERR2230060.contigs.RAST.CDS.2261 or ERR2230060.contigs.RAST.CDS.773).

Genes: ERR2230060.contigs.RAST.CDS.1196, ERR2230060.contigs.RAST.CDS.724, ERR2230060.contigs.RAST.CDS.1472, ERR2230060.contigs.RAST.CDS.1749, ERR2230060.contigs.RAST.CDS.2769, ERR2230060.contigs.RAST.CDS.3088, ERR2230060.contigs.RAST.CDS.1966, ERR2230060.contigs.RAST.CDS.932, ERR2230060.contigs.RAST.CDS.1151, ERR2230060.contigs.RAST.CDS.1657, ERR2230060.contigs.RAST.CDS.622, ERR2230060.contigs.RAST.CDS.923, ERR2230060.contigs.RAST.CDS.1087, ERR2230060.contigs.RAST.CDS.1439, ERR2230060.contigs.RAST.CDS.1046, ERR2230060.contigs.RAST.CDS.1438, ERR2230060.contigs.RAST.CDS.1440, ERR2230060.contigs.RAST.CDS.1047, ERR2230060.contigs.RAST.CDS.2930, ERR2230060.contigs.RAST.CDS.2430, ERR2230060.contigs.RAST.CDS.3200, ERR2230060.contigs.RAST.CDS.2261, ERR2230060.contigs.RAST.CDS.2438, ERR2230060.contigs.RAST.CDS.773, ERR2230060.contigs.RAST.CDS.1085, ERR2230060.contigs.RAST.CDS.1083, ERR2230060.contigs.RAST.CDS.3552, ERR2230060.contigs.RAST.CDS.3327, ERR2230060.contigs.RAST.CDS.821, ERR2230060.contigs.RAST.CDS.1084